One subsystem of 1236608.7 (emmamglass/PATHGENN), a genome-scale metabolic model of Moraxella catarrhalis BBH18: 10 reactions and 9 genes.
The model file names no subsystems; reactions are grouped by the subsystem or pathway that their identifiers have in BiGG, VMH, KEGG or MetaCyc, so a group may be only a fragment of its pathway.
Gene identifiers with a prefix, such as mct:MCR_0185, appear to be sequence matches in KEGG and can belong to other species.

- 4--cytidine5-diphospho-2-C-methyl-D-erythritol + ATP ⇌ 2-phospho-4--cytidine5-diphospho-2-C-methyl-D-erythritol + ADP + H+ in the cytosol. Cdp-Me Kinase (EC 2.7.1.148), encoded by mct:MCR_0185.
- 2-C-methyl-D-erythritol4-phosphate + NADP ⇌ NADPH + H+ + 1-deoxy-D-xylulose5-phosphate in the cytosol. 1-Deoxy-D-xylulose-5-phosphate isomeroreductase (EC 1.1.1.267), encoded by mct:MCR_0543.
- 2-C-methyl-D-erythritol2-4-cyclodiphosphate + CMP → 2-phospho-4--cytidine5-diphospho-2-C-methyl-D-erythritol in the cytosol. 2-C-methyl-D-erythritol 2,4-cyclodiphosphate synthase (EC 4.6.1.12), encoded by mct:MCR_0597.
- 2 H+ + 2-C-methyl-D-erythritol2-4-cyclodiphosphate + 2 Reducedferredoxin ⇌ H2O + 1-Hydroxy-2-methyl-2-butenyl 4-diphosphate + 2 Oxidizedferredoxin in the cytosol. (E)-4-hydroxy-3-methylbut-2-en-1-yl-diphosphate:oxidized ferredoxin (EC 1.17.7.1), encoded by mct:MCR_1172.
- 1-Hydroxy-2-methyl-2-butenyl 4-diphosphate + NADH + H+ → DMAPP + H2O + NAD in the cytosol. (E)-4-hydroxy-3-methylbut-2-en-1-yl diphosphate reductase (EC 1.17.1.2), encoded by mct:MCR_0354 or sth:STH1670.
- Isopentenyldiphosphate + DMAPP → PPi + H+ + Geranyldiphosphate in the cytosol. (2E,6E)-farnesyl diphosphate synthetase (EC 2.5.1.1), encoded by mct:MCR_1531.
- Geranyldiphosphate + Isopentenyldiphosphate → Farnesyldiphosphate + PPi + H+ in the cytosol. (2E,6E)-farnesyl diphosphate synthase (EC 2.5.1.10), encoded by mct:MCR_1531.
- 5 Isopentenyldiphosphate + Farnesyldiphosphate → 5 PPi + 5 H+ + Farnesylfarnesylgeraniol in the cytosol. (2E,6E)-Farnesyl-Diphosphate:Isopentenyl-Diphosphate Farnesyltranstransferase (Adding 5 Isopentenyl Units) (EC 2.5.1.90), encoded by mct:MCR_1161.
- NADPH + H+ + 1-Hydroxy-2-methyl-2-butenyl 4-diphosphate → Isopentenyldiphosphate + H2O + NADP in the cytosol. (E)-4-hydroxy-3-methylbut-2-en-1-yl diphosphate reductase (EC 1.17.1.2), encoded by mct:MCR_0354 or sth:STH1670.
- trans,trans,cis-Geranylgeranyl diphosphate + 7 Isopentenyldiphosphate → 7 PPi + 7 H+ + Bactoprenyl diphosphate in the cytosol. Di-Trans,Poly-Cis-Decaprenyl-Diphosphate:Isopentenyl-Diphosphate (EC 2.5.1.31), encoded by mct:MCR_0541.

Genes: mct:MCR_0354, sth:STH1670, mct:MCR_0185, mct:MCR_1531, mct:MCR_0543, mct:MCR_0597, mct:MCR_1172, mct:MCR_1161, mct:MCR_0541

Subsystem: Terpenoid backbone biosynthesis